BETA-ALANINE METABOLISM in an organism or community that the file does not name
Subsystem of OCT_reduced_model_CF_WT_P2_Bio143 (LewisLabUCSD/iCHO3K), a genome-scale metabolic model of an organism or community that the file does not name. It holds 5 reactions and 11 genes.

reaction | equation | compartment | EC | gene rule | PMID
Aminobutyraldehyde dehydrogenase (mitochondrial) | h2o + NAD+ + 4-aminobutanal -> 2 H+ + NADH + 4-aminobutanoate | mitochondrion | 1.2.1.-, 1.2.1.19, 1.2.1.3 | Aldh2 | -
beta-Aminopropion aldehyde:NAD+ oxidoreductase | h2o + NAD+ + beta-aminopropion aldehyde -> 2 H+ + NADH + beta-alanine | cytosol | - | LOC100757658 or Aldh7a1 or Aldh9a1 or Aldh1b1 or Aldh1a2 or LOC100761706 | -
carnosine synthase | atp c10h12n5o13p3 + beta-alanine + l-histidine -> H+ + phosphate + adp c10h12n5o10p2 + l-carnosine | cytosol | - | Carns1 | -
Nalpha-(beta-alanyl)-L-histidine hydrolase IR | h2o + l-carnosine -> beta-alanine + l-histidine | cytosol | - | Cndp1 or Cndp2 | -
Spermidine:(acceptor) oxidoreductase | h2o + o2 + spermidine -> hydrogen peroxide + 4-aminobutanal + 1 3 diaminopropane c3h12n2 | cytosol | - | Smox | -